One subsystem of imIsor_annotated (weilandtd/flux-transfomer), a genome-scale metabolic model of an organism or community that the file does not name: 6 reactions.
The model file names no subsystems; reactions are grouped by the subsystem or pathway that their identifiers have in BiGG, VMH, KEGG or MetaCyc, so a group may be only a fragment of its pathway.

1. Serine O-acetyltransferase, EC 2.3.1.30
   acetyl-CoA + L-serine => O-acetyl-L-serine + CoA  (cytosol)

2. Cysteine synthase, EC 2.5.1.47, 2.5.1.65
   O-acetyl-L-serine + hydrogen sulfide => acetate + L-cysteine  (cytosol)

3. Sulfate adenylyltransferase  ADP, EC 2.7.7.5
   ADP + H+ + sulphate => 5'-adenylyl sulfate + phosphate  (cytosol)

4. Adenylyl-sulfate kinase, EC 2.7.1.25
   5'-adenylyl sulfate + ATP => ADP + H+ + 3'-phospho-5'-adenylyl sulfate  (cytosol)

5. Phosphoadenylyl-sulfate reductase (thioredoxin), EC 1.8.4.8
   3'-phospho-5'-adenylyl sulfate + TRX1 => H+ + adenosine 3',5'-bismonophosphate + sulphite + TRX1 disulphide  (cytosol)

6. 3',5'-bisphosphate nucleotidase, EC 3.1.3.7, 3.1.3.97
   H2O + adenosine 3',5'-bismonophosphate => AMP + phosphate  (cytosol)

Subsystem: Cysteine Metabolism